One subsystem of 43770.575 (emmamglass/PATHGENN), a genome-scale metabolic model of Corynebacterium striatum: 8 reactions and 11 genes.
The model file names no subsystems; reactions are grouped by the subsystem or pathway that their identifiers have in BiGG, VMH, KEGG or MetaCyc, so a group may be only a fragment of its pathway.
The model names genes by KEGG entries, such as cstr:CBE89_07265. These are probably homologs, not this organism's own genes.

- Bactoprenyl diphosphate + H2O => Undecaprenylphosphate + Phosphate + 2 H+ in the cytosol. Undecaprenyl-diphosphate phosphohydrolase (EC 3.6.1.27), encoded by cstr:CBE89_07265 or sst:SSUST3_1538 or tco:Theco_1007 or ttp:E6P07_10410.
- UDPMurAc(oyl-L-Ala-D-gamma-Glu-L-Lys-D-Ala-D-Ala) + Undecaprenylphosphate <=> MurAc(oyl-L-Ala-D-gamma-Glu-L-Lys-D-Ala-D-Ala)-diphospho- undecaprenol + UMP in the cytosol. Udpmurac(Oyl-L-Ala-D-Gamma-Glu-L-Lys-D-Ala-D-Ala):Undecaprenyl-Phosphate Phospho-N-Acetylmuramoyl-Pentapeptide-Transferase (EC 2.7.8.13), encoded by cstr:CBE89_05080.
- Undecaprenylphosphate + UDP-N-acetylmuramoyl-L-alanyl-D-glutamyl-6-carboxy-L-lysyl-D-alanyl- D-alanine <=> Undecaprenyl-diphospho-N-acetylmuramoyl-L-alanyl-D-glutamyl-meso-2-6-diaminopimeloyl-D-alanyl-D-alanine + UMP in the cytosol. Udp-N-Acetylmuramoyl-L-Alanyl-Gamma-D-Glutamyl-Meso-2,6-Diaminopimeloyl-D-Alanyl-D-Alanine:Undecaprenyl-Phosphate Phospho-N-Acetylmuramoyl-Pentapeptide-Transferase (EC 2.7.8.13), encoded by cstr:CBE89_05080.
- Undecaprenyl-diphospho-N-acetylmuramoyl-L-alanyl-D-glutamyl-meso-2-6-diaminopimeloyl-D-alanyl-D-alanine + UDP-N-acetylglucosamine <=> Undecaprenyl-diphospho-N-acetylmuramoyl--N-acetylglucosamine-L-ala-D-glu-meso-2-6-diaminopimeloyl-D-ala-D-ala + UDP in the cytosol. Udp-N-Acetyl-D-Glucosamine:Undecaprenyl-Diphospho-N-Acetylmuramoyl-L-Alanyl-Gamma-D-Glutamyl-Meso-2,6-Diaminopimeloyl-D-Alanyl-D-Alanine 4-Beta-N-Acetylglucosaminlytransferase (EC 2.4.1.227), encoded by lxy:O159_16300 or cstr:CBE89_05095.
- UDP-N-acetylglucosamine + MurAc(oyl-L-Ala-D-gamma-Glu-L-Lys-D-Ala-D-Ala)-diphospho- undecaprenol <=> Undecaprenyl-diphospho-N-acetylmuramoyl-(N-acetylglucosamine)-L-alanyl-gamma-D-glutamyl-L-lysyl-D-alanyl-D-alanine + UDP in the cytosol. Udp-N-Acetyl-D-Glucosamine:N-Acetyl-Alpha-D-Muramyl(Oyl-L-Ala-Gamma-D-Glu-L-Lys-D-Ala-D-Ala)-Diphosphoundecaprenol 4-Beta-N-Acetylglucosaminlytransferase (EC 2.4.1.227), encoded by lxy:O159_16300 or cstr:CBE89_05095.
- UDP-N-acetylmuramoyl-L-alanyl-D-glutamyl-L-lysine + ATP + Ala-Ala <=> UDP-N-acetylmuramoyl-L-alanyl-D-glutamyl-L-lysyl-D-alanyl-D-alanine + ADP + Phosphate + H+ in the cytosol. Udp-N-Acetylmuramoyl-L-Alanyl-D-Glutamyl-L-Lysine:Alanyl-D-Alanine Ligase (Adp-Forming) (EC 6.3.2.10), encoded by cstr:CBE89_05075 or hmo:HM1_1592 or slac:SKTS_14590 or net:Neut_0908.
- ATP + L-Lysine + UDP-N-acetylmuramoyl-L-alanyl-D-glutamate => UDP-N-acetylmuramoyl-L-alanyl-gamma-D-glutamyl-L-lysine + ADP + Phosphate + H+ in the cytosol. UDP-N-acetylmuramoyl-L-alanyl-D-glutamate:L-lysine ligase (EC 6.3.2.7), no gene assigned.
- UDP-N-acetylmuramoyl-L-alanyl-gamma-D-glutamyl-L-lysine + ATP + Ala-Ala => UDPMurAc(oyl-L-Ala-D-gamma-Glu-L-Lys-D-Ala-D-Ala) + ADP + Phosphate + H+ in the cytosol. UDP-N-acetylmuramoyl-L-alanyl-D-glutamyl-L-lysine:alanyl-D-alanine (EC 6.3.2.10), no gene assigned.

Genes: cstr:CBE89_07265, sst:SSUST3_1538, tco:Theco_1007, ttp:E6P07_10410, cstr:CBE89_05075, hmo:HM1_1592, slac:SKTS_14590, net:Neut_0908, cstr:CBE89_05080, lxy:O159_16300, cstr:CBE89_05095

Subsystem: Peptidoglycan biosynthesis